One subsystem of Path2Models BMID000000141018, a genome-scale metabolic model of Bifidobacterium longum subsp. longum KACC 91563: 15 reactions and 12 genes.
The model assigns no subsystems; reactions are grouped by the KEGG pathway of their KEGG reaction, so a group may be only a fragment of its pathway. Arrows are two-way because the pipeline did not curate directions.

1. UDP-N-acetylmuramoyl-L-alanyl-D-glutamyl-meso-2,6-diaminoheptanedioate:D-alanyl-D-alanine ligase(ADP-forming), EC 6.3.2.10, 6.3.2.15
   H(+) + UDP-N-acetylmuramoyl-L-alanyl-D-glutamyl-6-carboxy-L-lysyl-D-alanyl-D-alanine + ADP + phosphate <-> UDP-N-acetylmuramoyl-L-alanyl-D-gamma-glutamyl-meso-2,6-diaminoheptanedioate(4-) + ATP + D-alanyl-D-alanine  (intracellular)
   Genes: BLNIAS_00993

2. D-alanine:D-alanine ligase (ADP-forming), EC 6.3.2.4
   H(+) + D-alanyl-D-alanine + ADP + phosphate <-> 2 D-alanine zwitterion + ATP  (intracellular)
   Genes: BLNIAS_02418

3. UDP-N-acetylmuramoyl-L-alanyl-D-glutamyl-L-lysine:alanyl-D-alanine ligase (ADP-forming), EC 6.3.2.10
   H(+) + ADP + UDP-N-acetyl-alpha-D-muramoyl-L-alanyl-gamma-D-glutamyl-L-lysyl-D-alanyl-D-alanine + phosphate <-> ATP + D-alanyl-D-alanine + UDP-N-acetylmuramoyl-L-alanyl-D-gamma-glutamyl-L-lysine(3-)  (intracellular)
   Genes: BLNIAS_00993

4. UDP-N-acetylmuramoyl-L-alanyl-D-glutamate:(L)-meso-2,6-diaminoheptanedioate gamma-ligase (ADP-forming), EC 6.3.2.13
   H(+) + UDP-N-acetylmuramoyl-L-alanyl-D-gamma-glutamyl-meso-2,6-diaminoheptanedioate(4-) + ADP + phosphate <-> ATP + meso-2,6-diaminopimelic acid dizwitterion + UDP-N-acetylmuramoyl-L-alanyl-D-glutamate(4-)  (intracellular)
   Genes: BLNIAS_01042

5. UDP-N-acetylmuramoyl-L-alanine:D-glutamate ligase(ADP-forming), EC 6.3.2.9
   H(+) + ADP + phosphate + UDP-N-acetylmuramoyl-L-alanyl-D-glutamate(4-) <-> UDP-N-acetylmuramoyl-L-alaninate(3-) + ATP + D-glutamate  (intracellular)
   Genes: BLNIAS_00995

6. UDP-N-acetylmuramate:L-alanine ligase (ADP-forming), EC 6.3.2.8
   H(+) + UDP-N-acetylmuramoyl-L-alaninate(3-) + ADP + phosphate <-> ATP + L-alanine zwitterion + UDP-N-acetyl-alpha-D-muramate  (intracellular)
   Genes: BLNIAS_00999

7. UDP-N-acetylmuramate:NADP+ oxidoreductase, EC 1.1.1.158
   H(+) + NADH(2-) + UDP-N-acetyl-3-O-(1-carboxylatovinyl)-alpha-D-glucosamine <-> UDP-N-acetyl-alpha-D-muramate + NAD(+)  (intracellular)
   Genes: BLNIAS_00248

8. UDP-N-acetylmuramate:NADP+ oxidoreductase, EC 1.1.1.158
   H(+) + UDP-N-acetyl-3-O-(1-carboxylatovinyl)-alpha-D-glucosamine + NADPH <-> NADP(+) + UDP-N-acetyl-alpha-D-muramate  (intracellular)
   Genes: BLNIAS_00248

9. undecaprenyl-diphosphate phosphohydrolase, EC 3.6.1.27
   H2O + Undecaprenyl diphosphate <-> H(+) + ditrans,octacis-undecaprenyl phosphate + phosphate  (intracellular)
   Genes: BLNIAS_01370

10. UDPMurAc(oyl-L-Ala-D-gamma-Glu-L-Lys-D-Ala-D-Ala):undecaprenyl-phosphate phospho-N-acetylmuramoyl-pentapeptide-transferase, EC 2.7.8.13
   undecaprenyldiphosphonato-N-acetylmuramoyl-L-alanyl-D-gamma-glutamyl-L-lysyl-D-alanyl-D-alanine + UMP(2-) <-> UDP-N-acetyl-alpha-D-muramoyl-L-alanyl-gamma-D-glutamyl-L-lysyl-D-alanyl-D-alanine + ditrans,octacis-undecaprenyl phosphate  (intracellular)
   Genes: BLNIAS_00994

11. UDP-N-acetylmuramoyl-L-alanyl-gamma-D-glutamyl-meso-2,6-diaminopimeloyl-D-alanyl-D-alanine:undecaprenyl-phosphate phospho-N-acetylmuramoyl-pentapeptide-transferase, EC 2.7.8.13
   UDP-N-acetylmuramoyl-L-alanyl-D-glutamyl-6-carboxy-L-lysyl-D-alanyl-D-alanine + ditrans,octacis-undecaprenyl phosphate <-> N-acetylmuramoyl-L-alanyl-D-glutamyl-meso-2,6-diaminopimelyl-D-alanyl-D-alanine-diphosphoundecaprenol + UMP(2-)  (intracellular)
   Genes: BLNIAS_00994

12. UDP-N-acetyl-D-glucosamine:undecaprenyl-diphospho-N-acetylmuramoyl-L-alanyl-gamma-D-glutamyl-meso-2,6-diaminopimeloyl-D-alanyl-D-alanine 4-beta-N-acetylglucosaminlytransferase, EC 2.4.1.227
   H(+) + N-acetylmuramoyl-L-alanyl-D-glutamyl-meso-2,6-diaminopimelyl-D-alanyl-D-alanine-diphosphoundecaprenyl-N-acetylglucosamine + UDP <-> N-acetylmuramoyl-L-alanyl-D-glutamyl-meso-2,6-diaminopimelyl-D-alanyl-D-alanine-diphosphoundecaprenol + UDP-N-acetyl-alpha-D-glucosamine(2-)  (intracellular)
   Genes: BLNIAS_00998

13. Phosphoenolpyruvate:UDP-N-acetyl-D-glucosamine 1-carboxyvinyl-transferase, EC 2.5.1.7
   UDP-N-acetyl-alpha-D-glucosamine(2-) + phosphoenolpyruvate <-> UDP-N-acetyl-3-O-(1-carboxylatovinyl)-alpha-D-glucosamine + phosphate  (intracellular)
   Genes: BLNIAS_00145

14. UDP-N-acetyl-D-glucosamine:N-acetyl-alpha-D-muramyl(oyl-L-Ala-gamma-D-Glu-L-Lys-D-Ala-D-Ala)-diphosphoundecaprenol 4-beta-N-acetylglucosaminlytransferase, EC 2.4.1.227
   H(+) + undecaprenyldiphosphonato-N-acetyl-(N-acetylglucosaminyl)muramoyl-L-alanyl-gamma-D-glutamyl-L-lysyl-D-alanyl-D-alanine + UDP <-> undecaprenyldiphosphonato-N-acetylmuramoyl-L-alanyl-D-gamma-glutamyl-L-lysyl-D-alanyl-D-alanine + UDP-N-acetyl-alpha-D-glucosamine(2-)  (intracellular)
   Genes: BLNIAS_00998

15. L-alanyl-tRNA:undecaprenyl-diphospho-N-acetylmuramoyl-(N-acetylglucosamine)-L-alanyl-gamma-D-glutamyl-L-lysyl-(L-alanyl)-D-alanyl-D-alanine alanyltransferase, EC 2.3.2.-
   Undecaprenyl-diphospho-N-acetylmuramoyl-(N-acetylglucosamine)-L-alanyl-gamma-D-glutamyl-L-lysyl-(L-alanyl-L-alanyl)-D-alanyl-D-alanine + tRNA(Ala) <-> Undecaprenyl-diphospho-N-acetylmuramoyl-(N-acetylglucosamine)-L-alanyl-gamma-D-glutamyl-L-lysyl-(L-alanyl)-D-alanyl-D-alanine + Ala-tRNA(Ala)  (intracellular)
   Genes: BLNIAS_02318 or BLNIAS_02321

Subsystem: Peptidoglycan biosynthesis